Toluene degradation in Megamonas hypermegale ART12/1
Subsystem of 657316.3 (emmamglass/Bacterial_Pathogens_GENRE_Database), a genome-scale metabolic model of Megamonas hypermegale ART12/1. It holds 4 reactions and 2 genes.
The model file names no subsystems; reactions are grouped by the subsystem or pathway that their identifiers have in BiGG, VMH, KEGG or MetaCyc, so a group may be only a fragment of its pathway.
Identifiers like dpg:DESPIGER_0862 are KEGG genes, often of other species, which seem to stand in for this genome's matching genes.

- 2-Chloro-5-methyl-cis-dienelactone + H2O <-> 2-Chloro-5-methylmaleylacetate + H+ in the cytosol. Dienelactone Hydrolase (EC 3.1.1.45), encoded by dpg:DESPIGER_0862.
- 3-Chloro-2-methylmaleylacetate + H+ -> 3-Chloro-2-methyldienelactone + H2O in the cytosol. Dienelactone Hydrolase (EC 3.1.1.45), encoded by dpg:DESPIGER_0862.
- 4-Methylmuconolactone -> H+ + 3-Methyl-cis,cis-muconate in the cytosol. 4-Methylmuconolactone lyase (decyclizing) (EC 5.5.1.1, 5.5.1.7), encoded by tpro:Ga0080559_TMP1225.
- 3-Methyl-cis,cis-muconate + H+ <-> 3-Methylmuconolactone in the cytosol. muconate cycloisomerase (EC 5.5.1.1), encoded by tpro:Ga0080559_TMP1225.